Arginine biosynthesis - Jeongeupia sp. USM3
KEGG pathway jeu00220
Organism: Jeongeupia sp. USM3 (Prokaryotes > Bacteria > Betaproteobacteria > Jeongeupia)
Genes are placed on KEGG's reference pathway by orthology. The organism may not use every step.
Only part of this genome's gene assignments is listed here.
Class: Metabolism > Amino acid metabolism

[Arginine biosynthesis, ornithine => arginine (module M00844, complete in this genome)]
1. Carbamoyl phosphate + L-Ornithine => L-Citrulline. Carbamoyl phosphate + L-Ornithine <=> Orthophosphate + L-Citrulline (R01398, EC 2.1.3.3). Catalysed by ornithine carbamoyltransferase: BJP62_04575.
2. L-Citrulline + L-Aspartate => N-(L-Arginino)succinate. ATP + L-Citrulline + L-Aspartate <=> AMP + Diphosphate + N-(L-Arginino)succinate (R01954, EC 6.3.4.5). Catalysed by argininosuccinate synthase: BJP62_04585.
3. N-(L-Arginino)succinate => L-Arginine + Fumarate. N-(L-Arginino)succinate <=> Fumarate + L-Arginine (R01086, EC 4.3.2.1). Catalysed by argininosuccinate lyase: BJP62_12165.

[Ornithine-ammonia cycle (module M00978, partly present)]
1. Ammonia => L-Glutamine. ATP + L-Glutamate + Ammonia <=> ADP + Orthophosphate + L-Glutamine (R00253, EC 6.3.1.2). Catalysed by glutamine synthetase: BJP62_10305, BJP62_13470.
2. L-Glutamine => Carbamoyl phosphate. 2 ATP + L-Glutamine + HCO3- + H2O <=> 2 ADP + Orthophosphate + L-Glutamate + Carbamoyl phosphate (R00575, EC 6.3.5.5). Catalysed by carbamoyl-phosphate synthase large subunit: BJP62_15675; carbamoyl-phosphate synthase small subunit: BJP62_15670.
3. Carbamoyl phosphate => L-Citrulline. Reaction R01398 (BJP62_04575), as in step 1 of module M00844.
4. L-Citrulline => N-(L-Arginino)succinate. Reaction R01954 (BJP62_04585), as in step 2 of module M00844.
5. N-(L-Arginino)succinate => L-Arginine. Reaction R01086 (BJP62_12165), as in step 3 of module M00844.
6. L-Arginine => CO2 + Ammonia. Reaction R13308.

[Ornithine biosynthesis, glutamate => ornithine (module M00028, partly present)]
1. L-Glutamate => N-Acetyl-L-glutamate. Acetyl-CoA + L-Glutamate <=> CoA + N-Acetyl-L-glutamate (R00259, EC 2.3.1.1). Catalysed by glutamate N-acetyltransferase / amino-acid N-acetyltransferase: BJP62_15015; amino-acid N-acetyltransferase: BJP62_08685.
2. N-Acetyl-L-glutamate => N-Acetyl-L-glutamate 5-phosphate. ATP + N-Acetyl-L-glutamate <=> ADP + N-Acetyl-L-glutamate 5-phosphate (R02649, EC 2.7.2.8). Catalysed by acetylglutamate kinase: BJP62_09015.
3. N-Acetyl-L-glutamate 5-phosphate => N-Acetyl-L-glutamate 5-semialdehyde. N-Acetyl-L-glutamate 5-semialdehyde + Orthophosphate + NADP+ <=> N-Acetyl-L-glutamate 5-phosphate + NADPH + H+ (R03443, EC 1.2.1.38). Catalysed by N-acetyl-gamma-glutamyl-phosphate reductase: BJP62_07630.
4. N-Acetyl-L-glutamate 5-semialdehyde => N-Acetylornithine. Reaction R02283.
5. N-Acetylornithine <=> L-Ornithine. N-Acetylornithine + L-Glutamate <=> L-Ornithine + N-Acetyl-L-glutamate (R02282, EC 2.3.1.35). Catalysed by glutamate N-acetyltransferase / amino-acid N-acetyltransferase: BJP62_15015.

[Further reactions]
* L-Glutamate <=> Ammonia. L-Glutamate + NAD+ + H2O <=> 2-Oxoglutarate + Ammonia + NADH + H+ (R00243, EC 1.4.1.2). Catalysed by glutamate dehydrogenase: BJP62_02105.
* L-Glutamate <=> Ammonia. L-Glutamate + NADP+ + H2O <=> 2-Oxoglutarate + Ammonia + NADPH + H+ (R00248, EC 1.4.1.4). Catalysed by glutamate dehydrogenase (NADP+): BJP62_07380.
* L-Glutamine => Ammonia. L-Glutamine + H2O <=> L-Glutamate + Ammonia (R00256, EC 6.3.5.5). Catalysed by carbamoyl-phosphate synthase large subunit: BJP62_15675; carbamoyl-phosphate synthase small subunit: BJP62_15670.
* 2-Oxoglutarate => L-Glutamate. L-Alanine + 2-Oxoglutarate <=> Pyruvate + L-Glutamate (R00258, EC 2.6.1.2). Catalysed by alanine-synthesizing transaminase: BJP62_07205.

[Modules complete in this genome]
* Arginine biosynthesis, ornithine => arginine (M00844)
